# Cardiolipin Biosynthesis CL(a-13:0/19:0/23:0/i-24:0) (SMP0709972)

Organism: Rattus norvegicus
Category: Metabolite Pathway / Metabolic
Propagated by homology from SMP0245374

## Description
Cardiolipin (CL) is an important component of the inner mitochondrial membrane where it constitutes about 20% of the total lipid composition. It is essential for the optimal function of numerous enzymes that are involved in mitochondrial energy metabolism (Wikipedia). Cardiolipin biosynthesis occurs mainly in the mitochondria, but there also exists an alternative synthesis route for CDP-diacylglycerol that takes place in the endoplasmic reticulum. This second route may supplement this pathway. All membrane-localized enzymes are coloured dark green in the image. First, dihydroxyacetone phosphate (or glycerone phosphate) from glycolysis is used by the cytosolic enzyme glycerol-3-phosphate dehydrogenase [NAD(+)] to synthesize sn-glycerol 3-phosphate. Second, the mitochondrial outer membrane enzyme glycerol-3-phosphate acyltransferase esterifies an acyl-group to the sn-1 position of sn-glycerol 3-phosphate to form 1-acyl-sn-glycerol 3-phosphate (lysophosphatidic acid or LPA). Third, the enzyme 1-acyl-sn-glycerol-3-phosphate acyltransferase converts LPA into phosphatidic acid (PA or 1,2-diacyl-sn-glycerol 3-phosphate) by esterifying an acyl-group to the sn-2 position of the glycerol backbone. PA is then transferred to the inner mitochondrial membrane to continue cardiolipin synthesis. Fourth, magnesium-dependent phosphatidate cytidylyltransferase catalyzes the conversion of PA into CDP-diacylglycerol. Fifth, CDP-diacylglycerol--glycerol-3-phosphate 3-phosphatidyltransferase synthesizes phosphatidylglycerophosphate (PGP). Sixth, phosphatidylglycerophosphatase and protein-tyrosine phosphatase dephosphorylates PGP to form phosphatidylglycerol (PG). Last, cardiolipin synthase catalyzes the synthesis of cardiolipin by transferring a phosphatidyl group from a second CDP-diacylglycerol to PG. It requires a divalent metal cation cofactor.

## References
PMID 15057822, PMID 22673903, PMID 15489334, PMID 15632090